Metabolic pathways - Wenyingzhuangia fucanilytica (part 3 of 6)
KEGG pathway wfu01100
Organism: Wenyingzhuangia fucanilytica (Prokaryotes > Bacteria > Bacteroidota > Wenyingzhuangia)
Genes are placed on KEGG's reference pathway by orthology. The organism may not use every step.

[UDP-ManNAcA biosynthesis, UDP-GlcNAc => UDP-ManNAcA (module M01014, complete in this genome)]
1. UDP-N-acetyl-alpha-D-glucosamine <=> UDP-N-acetyl-D-mannosamine (R00420, EC 5.1.3.14). Catalysed by UDP-N-acetylglucosamine 2-epimerase (non-hydrolysing): AXE80_01045, AXE80_08425.
2. UDP-N-acetyl-D-mannosamine <=> UDP-N-acetyl-D-mannosaminouronate. UDP-N-acetyl-D-mannosamine + 2 NAD+ + H2O <=> UDP-N-acetyl-D-mannosaminouronate + 2 NADH + 2 H+ (R03317, EC 1.1.1.336). Catalysed by UDP-N-acetyl-D-mannosaminuronic acid dehydrogenase: AXE80_01050.

[Tetrahydrofolate biosynthesis, GTP => THF (module M00126, partly present)]
1. GTP <=> Formamidopyrimidine nucleoside triphosphate. GTP + H2O <=> Formamidopyrimidine nucleoside triphosphate (R00428, EC 3.5.4.16). Catalysed by GTP cyclohydrolase IA: AXE80_03145.
2. Formamidopyrimidine nucleoside triphosphate <=> 2,5-Diaminopyrimidine nucleoside triphosphate. Formamidopyrimidine nucleoside triphosphate + H2O <=> 2,5-Diaminopyrimidine nucleoside triphosphate + Formate (R05046, EC 3.5.4.16). Catalysed by GTP cyclohydrolase IA: AXE80_03145.
3. 2,5-Diaminopyrimidine nucleoside triphosphate <=> 2,5-Diamino-6-(5'-triphosphoryl-3',4'-trihydroxy-2'-oxopentyl)-amino-4-oxopyrimidine (R05048, EC 3.5.4.16). Catalysed by GTP cyclohydrolase IA: AXE80_03145.
4. 2,5-Diamino-6-(5'-triphosphoryl-3',4'-trihydroxy-2'-oxopentyl)-amino-4-oxopyrimidine <=> 7,8-Dihydroneopterin 3'-triphosphate. 7,8-Dihydroneopterin 3'-triphosphate + H2O <=> 2,5-Diamino-6-(5'-triphosphoryl-3',4'-trihydroxy-2'-oxopentyl)-amino-4-oxopyrimidine (R04639, EC 3.5.4.16). Catalysed by GTP cyclohydrolase IA: AXE80_03145.
5. 7,8-Dihydroneopterin 3'-triphosphate <=> Dihydroneopterin phosphate. Reaction R04638. No gene is listed for this step.
6. Dihydroneopterin phosphate <=> 7,8-Dihydroneopterin. Reaction R04621. No gene is listed for this step.
Alternative to steps 5-6: 7,8-Dihydroneopterin 3'-triphosphate <=> 7,8-Dihydroneopterin. 7,8-Dihydroneopterin 3'-triphosphate + 3 H2O <=> 7,8-Dihydroneopterin + 3 Orthophosphate (R04620, EC 3.1.3.1). Catalysed by alkaline phosphatase D: AXE80_07750.
7. 7,8-Dihydroneopterin <=> 6-(Hydroxymethyl)-7,8-dihydropterin. 7,8-Dihydroneopterin <=> Glycolaldehyde + 6-(Hydroxymethyl)-7,8-dihydropterin (R03504, EC 4.1.2.25). Catalysed by 7,8-dihydroneopterin aldolase/epimerase/oxygenase: AXE80_13975.
8. 6-(Hydroxymethyl)-7,8-dihydropterin <=> 6-Hydroxymethyl-7,8-dihydropterin diphosphate. Reaction R03503. No gene is listed for this step.
9. From the product of step 7: 6-(Hydroxymethyl)-7,8-dihydropterin <=> Dihydropteroate. 6-(Hydroxymethyl)-7,8-dihydropterin + 4-Aminobenzoate <=> Dihydropteroate + H2O (R03066, EC 2.5.1.15). Catalysed by dihydropteroate synthase: AXE80_10275.
10. From the product of step 8: 6-Hydroxymethyl-7,8-dihydropterin diphosphate <=> Dihydropteroate. 6-Hydroxymethyl-7,8-dihydropterin diphosphate + 4-Aminobenzoate <=> Diphosphate + Dihydropteroate (R03067, EC 2.5.1.15). Catalysed by dihydropteroate synthase: AXE80_10275.
11. Dihydropteroate <=> Dihydrofolate. ATP + Dihydropteroate + L-Glutamate <=> ADP + Orthophosphate + Dihydrofolate (R02237, EC 6.3.2.12, 6.3.2.17). Catalysed by dihydrofolate synthase / folylpolyglutamate synthase: AXE80_01000.
12. Dihydrofolate <=> Tetrahydrofolate. Tetrahydrofolate + NAD+ <=> Dihydrofolate + NADH + H+ (R00936, EC 1.5.1.3). Catalysed by dihydrofolate reductase: AXE80_01245. Alternatively: Tetrahydrofolate + NADP+ <=> Dihydrofolate + NADPH + H+ (R00939, EC 1.5.1.3). Catalysed by dihydrofolate reductase: AXE80_01245.

[Reductive pentose phosphate cycle (Calvin cycle) (module M00165, partly present)]
1. CO2 + D-Ribulose 1,5-bisphosphate <=> 3-Phospho-D-glycerate. Reaction R00024. No gene is listed for this step.
2. 3-Phospho-D-glycerate <=> 3-Phospho-D-glyceroyl phosphate. Reaction R01512 (pgk), as in step 7 of module M00001.
3. 3-Phospho-D-glyceroyl phosphate <=> D-Glyceraldehyde 3-phosphate. Reaction R01061 (AXE80_09540), as in step 6 of module M00001.
4. D-Glyceraldehyde 3-phosphate <=> Glycerone phosphate. Reaction R01015 (AXE80_04555), as in step 5 of module M00001.
5. D-Glyceraldehyde 3-phosphate + Glycerone phosphate <=> D-Fructose 1,6-bisphosphate. Reaction R01068 (AXE80_00915), as in step 4 of module M00001.
6. D-Fructose 1,6-bisphosphate <=> D-Fructose 6-phosphate. D-Fructose 1,6-bisphosphate + H2O <=> D-Fructose 6-phosphate + Orthophosphate (R00762, EC 3.1.3.11). Catalysed by fructose-1,6-bisphosphatase I: AXE80_08910, AXE80_11170.
7. D-Fructose 6-phosphate + D-Glyceraldehyde 3-phosphate <=> D-Erythrose 4-phosphate + D-Xylulose 5-phosphate. Reaction R01067 (AXE80_02545, AXE80_09490), as in step 1 of module M00007.
8. D-Erythrose 4-phosphate + Glycerone phosphate <=> Sedoheptulose 1,7-bisphosphate. Sedoheptulose 1,7-bisphosphate <=> Glycerone phosphate + D-Erythrose 4-phosphate (R01829, EC 4.1.2.13). Catalysed by fructose-bisphosphate aldolase, class II: AXE80_00915.
9. From the product of step 7: D-Erythrose 4-phosphate + D-Fructose 6-phosphate <=> Sedoheptulose 7-phosphate + D-Glyceraldehyde 3-phosphate. Reaction R08575 (AXE80_09290, AXE80_12490), as in step 2 of module M00007.
10. From the product of step 8: Sedoheptulose 1,7-bisphosphate <=> Sedoheptulose 7-phosphate. Reaction R01845. No gene is listed for this step.
11. Sedoheptulose 7-phosphate + D-Glyceraldehyde 3-phosphate <=> D-Ribose 5-phosphate + D-Xylulose 5-phosphate. Reaction R01641 (AXE80_02545, AXE80_09490), as in step 3 of module M00007.
12. D-Ribose 5-phosphate <=> D-Ribulose 5-phosphate. Reaction R01056 (AXE80_13540), as in step 5 of module M00007.
13. From the product of step 11: D-Xylulose 5-phosphate <=> D-Ribulose 5-phosphate. Reaction R01529 (AXE80_12485), as in step 4 of module M00007.
14. D-Ribulose 5-phosphate <=> D-Ribulose 1,5-bisphosphate. Reaction R01523. No gene is listed for this step.

[KDO2-lipid A biosynthesis, Raetz pathway, LpxL-LpxM type (module M00060, partly present)]
1. UDP-N-acetyl-alpha-D-glucosamine <=> UDP-3-O-(3-hydroxytetradecanoyl)-N-acetylglucosamine. (3R)-3-Hydroxytetradecanoyl-[acyl-carrier protein] + UDP-N-acetyl-alpha-D-glucosamine <=> Acyl-carrier protein + UDP-3-O-(3-hydroxytetradecanoyl)-N-acetylglucosamine (R04567, EC 2.3.1.129). Catalysed by UDP-N-acetylglucosamine acyltransferase: AXE80_04375.
2. UDP-3-O-(3-hydroxytetradecanoyl)-N-acetylglucosamine <=> UDP-3-O-(3-hydroxytetradecanoyl)-D-glucosamine. UDP-3-O-(3-hydroxytetradecanoyl)-N-acetylglucosamine + H2O <=> UDP-3-O-(3-hydroxytetradecanoyl)-D-glucosamine + Acetate (R04587, EC 3.5.1.108). Catalysed by UDP-3-O-[3-hydroxymyristoyl] N-acetylglucosamine deacetylase / 3-hydroxyacyl-[acyl-carrier-protein] dehydratase: AXE80_04370.
3. UDP-3-O-(3-hydroxytetradecanoyl)-D-glucosamine <=> UDP-2,3-bis(3-hydroxytetradecanoyl)glucosamine. UDP-3-O-(3-hydroxytetradecanoyl)-D-glucosamine + (3R)-3-Hydroxytetradecanoyl-[acyl-carrier protein] <=> UDP-2,3-bis(3-hydroxytetradecanoyl)glucosamine + Acyl-carrier protein (R04550, EC 2.3.1.191). Catalysed by UDP-3-O-[3-hydroxymyristoyl] glucosamine N-acyltransferase: AXE80_04365.
4. UDP-2,3-bis(3-hydroxytetradecanoyl)glucosamine <=> Lipid X. UDP-2,3-bis(3-hydroxytetradecanoyl)glucosamine + H2O <=> UMP + Lipid X (R04549, EC 3.6.1.54). Catalysed by UDP-2,3-diacylglucosamine hydrolase: AXE80_13565.
5. UDP-2,3-bis(3-hydroxytetradecanoyl)glucosamine + Lipid X <=> Lipid A disaccharide. UDP-2,3-bis(3-hydroxytetradecanoyl)glucosamine + Lipid X <=> UDP + Lipid A disaccharide (R04606, EC 2.4.1.182). Catalysed by lipid-A-disaccharide synthase: AXE80_03865.
6. Lipid A disaccharide <=> 2,3,2'3'-Tetrakis(3-hydroxytetradecanoyl)-D-glucosaminyl-1,6-beta-D-glucosamine 1,4'-bisphosphate. ATP + Lipid A disaccharide <=> ADP + 2,3,2'3'-Tetrakis(3-hydroxytetradecanoyl)-D-glucosaminyl-1,6-beta-D-glucosamine 1,4'-bisphosphate (R04657, EC 2.7.1.130). Catalysed by tetraacyldisaccharide 4'-kinase: AXE80_08970.
7. 2,3,2'3'-Tetrakis(3-hydroxytetradecanoyl)-D-glucosaminyl-1,6-beta-D-glucosamine 1,4'-bisphosphate <=> 3-Deoxy-D-manno-octulosonyl-lipid IV(A). 2,3,2'3'-Tetrakis(3-hydroxytetradecanoyl)-D-glucosaminyl-1,6-beta-D-glucosamine 1,4'-bisphosphate + CMP-3-deoxy-D-manno-octulosonate <=> 3-Deoxy-D-manno-octulosonyl-lipid IV(A) + CMP (R04658, EC 2.4.99.12). Catalysed by 3-deoxy-D-manno-octulosonic-acid transferase: AXE80_13130.
8. 3-Deoxy-D-manno-octulosonyl-lipid IV(A) <=> KDO2-lipid IVA. 3-Deoxy-D-manno-octulosonyl-lipid IV(A) + CMP-3-deoxy-D-manno-octulosonate <=> KDO2-lipid IVA + CMP (R05074, EC 2.4.99.13). Catalysed by 3-deoxy-D-manno-octulosonic-acid transferase: AXE80_13130.
9. KDO2-lipid IVA <=> Lauroyl-KDO2-lipid IV(A). Dodecanoyl-[acyl-carrier protein] + KDO2-lipid IVA <=> Lauroyl-KDO2-lipid IV(A) + Acyl-carrier protein (R05146, EC 2.3.1.241). Catalysed by Kdo2-lipid IVA lauroyltransferase/acyltransferase: AXE80_09085.
10. Lauroyl-KDO2-lipid IV(A) <=> KDO2-lipid A. Reaction R05075. No gene is listed for this step.

[Lysine biosynthesis, succinyl-DAP pathway, aspartate => lysine (module M00016, partly present)]
1. L-Aspartate <=> 4-Phospho-L-aspartate. Reaction R00480 (AXE80_08805, AXE80_01320, AXE80_04890), as in step 1 of module M00527.
2. 4-Phospho-L-aspartate <=> L-Aspartate 4-semialdehyde. Reaction R02291 (AXE80_13800), as in step 2 of module M00527.
3. L-Aspartate 4-semialdehyde <=> (2S,4S)-4-Hydroxy-2,3,4,5-tetrahydrodipicolinate. Reaction R10147 (AXE80_07515), as in step 3 of module M00527.
4. (2S,4S)-4-Hydroxy-2,3,4,5-tetrahydrodipicolinate <=> 2,3,4,5-Tetrahydrodipicolinate. Reaction R04198 (AXE80_02095), as in step 4 of module M00527. Alternatively: Reaction R04199 (AXE80_02095), as in step 4 of module M00527.
5. 2,3,4,5-Tetrahydrodipicolinate <=> N-Succinyl-2-L-amino-6-oxoheptanedioate. Succinyl-CoA + 2,3,4,5-Tetrahydrodipicolinate + H2O <=> CoA + N-Succinyl-2-L-amino-6-oxoheptanedioate (R04365, EC 2.3.1.117). Catalysed by 2,3,4,5-tetrahydropyridine-2,6-dicarboxylate N-succinyltransferase: AXE80_10630.
6. N-Succinyl-2-L-amino-6-oxoheptanedioate <=> N-Succinyl-LL-2,6-diaminoheptanedioate. N-Succinyl-LL-2,6-diaminoheptanedioate + 2-Oxoglutarate <=> N-Succinyl-2-L-amino-6-oxoheptanedioate + L-Glutamate (R04475, EC 2.6.1.17). Catalysed by acetylornithine/N-succinyldiaminopimelate aminotransferase: AXE80_00480, AXE80_02505.
7. N-Succinyl-LL-2,6-diaminoheptanedioate <=> LL-2,6-Diaminoheptanedioate. Reaction R02734. No gene is listed for this step.
8. LL-2,6-Diaminoheptanedioate <=> meso-2,6-Diaminoheptanedioate. Reaction R02735 (AXE80_07530), as in step 6 of module M00527.
9. meso-2,6-Diaminoheptanedioate <=> L-Lysine. Reaction R00451 (AXE80_05045), as in step 7 of module M00527.

[Riboflavin biosynthesis, plants and bacteria, GTP => riboflavin/FMN/FAD (module M00125, partly present)]
1. GTP <=> 2,5-Diamino-6-(5-phospho-D-ribosylamino)pyrimidin-4(3H)-one. GTP + 4 H2O <=> Formate + 2,5-Diamino-6-(5-phospho-D-ribosylamino)pyrimidin-4(3H)-one + 2 Orthophosphate (R00425, EC 3.5.4.25). Catalysed by 3,4-dihydroxy 2-butanone 4-phosphate synthase / GTP cyclohydrolase II: AXE80_04985.
2. 2,5-Diamino-6-(5-phospho-D-ribosylamino)pyrimidin-4(3H)-one <=> 5-Amino-6-(5'-phosphoribosylamino)uracil. 2,5-Diamino-6-(5-phospho-D-ribosylamino)pyrimidin-4(3H)-one + H2O <=> 5-Amino-6-(5'-phosphoribosylamino)uracil + Ammonia (R03459, EC 3.5.4.26). Catalysed by diaminohydroxyphosphoribosylaminopyrimidine deaminase / 5-amino-6-(5-phosphoribosylamino)uracil reductase: AXE80_07575.
3. 5-Amino-6-(5'-phosphoribosylamino)uracil <=> 5-Amino-6-(5'-phospho-D-ribitylamino)uracil. 5-Amino-6-(5'-phospho-D-ribitylamino)uracil + NADP+ <=> 5-Amino-6-(5'-phosphoribosylamino)uracil + NADPH + H+ (R03458, EC 1.1.1.193). Catalysed by diaminohydroxyphosphoribosylaminopyrimidine deaminase / 5-amino-6-(5-phosphoribosylamino)uracil reductase: AXE80_07575.
4. 5-Amino-6-(5'-phospho-D-ribitylamino)uracil <=> 5-Amino-6-(1-D-ribitylamino)uracil. Reaction R07280. No gene is listed for this step.
5. New starting compound: D-Ribulose 5-phosphate <=> L-3,4-Dihydroxybutan-2-one 4-phosphate. D-Ribulose 5-phosphate <=> L-3,4-Dihydroxybutan-2-one 4-phosphate + Formate (R07281, EC 4.1.99.12). Catalysed by 3,4-dihydroxy 2-butanone 4-phosphate synthase / GTP cyclohydrolase II: AXE80_04985.
6. 5-Amino-6-(1-D-ribitylamino)uracil + L-3,4-Dihydroxybutan-2-one 4-phosphate <=> 6,7-Dimethyl-8-(D-ribityl)lumazine. 5-Amino-6-(1-D-ribitylamino)uracil + L-3,4-Dihydroxybutan-2-one 4-phosphate <=> 6,7-Dimethyl-8-(D-ribityl)lumazine + 2 H2O + Orthophosphate (R04457, EC 2.5.1.78). Catalysed by 6,7-dimethyl-8-ribityllumazine synthase: AXE80_04715.
7. 6,7-Dimethyl-8-(D-ribityl)lumazine <=> Riboflavin. 2 6,7-Dimethyl-8-(D-ribityl)lumazine <=> Riboflavin + 5-Amino-6-(1-D-ribitylamino)uracil (R00066, EC 2.5.1.9). Catalysed by riboflavin synthase: AXE80_11665.
8. Riboflavin <=> FMN. ATP + Riboflavin <=> ADP + FMN (R00549, EC 2.7.1.26). Catalysed by riboflavin kinase / FMN adenylyltransferase: AXE80_00640.
9. FMN <=> FAD. ATP + FMN <=> Diphosphate + FAD (R00161, EC 2.7.7.2). Catalysed by riboflavin kinase / FMN adenylyltransferase: AXE80_00640.

[Pentose phosphate pathway (Pentose phosphate cycle) (module M00004, partly present)]
1. beta-D-Glucose 6-phosphate <=> D-Glucono-1,5-lactone 6-phosphate. Reaction R02736 or R10907. No gene is listed for this step.
2. D-Glucono-1,5-lactone 6-phosphate <=> 6-Phospho-D-gluconate. D-Glucono-1,5-lactone 6-phosphate + H2O <=> 6-Phospho-D-gluconate (R02035, EC 3.1.1.31). Catalysed by 6-phosphogluconolactonase: AXE80_05065.
3. 6-Phospho-D-gluconate <=> D-Ribulose 5-phosphate. Reaction R01528 or R10221. No gene is listed for this step.
4. D-Ribulose 5-phosphate <=> D-Xylulose 5-phosphate. Reaction R01529 (AXE80_12485), as in step 4 of module M00007.
5. From the product of step 3: D-Ribulose 5-phosphate <=> D-Ribose 5-phosphate. Reaction R01056 (AXE80_13540), as in step 5 of module M00007.
6. D-Ribose 5-phosphate + D-Xylulose 5-phosphate <=> Sedoheptulose 7-phosphate + D-Glyceraldehyde 3-phosphate. Reaction R01641 (AXE80_02545, AXE80_09490), as in step 3 of module M00007.
7. Sedoheptulose 7-phosphate + D-Glyceraldehyde 3-phosphate <=> D-Erythrose 4-phosphate + D-Fructose 6-phosphate. Reaction R08575 (AXE80_09290, AXE80_12490), as in step 2 of module M00007.
8. D-Erythrose 4-phosphate + D-Xylulose 5-phosphate <=> D-Fructose 6-phosphate + D-Glyceraldehyde 3-phosphate. Reaction R01067 (AXE80_02545, AXE80_09490), as in step 1 of module M00007.
9. D-Fructose 6-phosphate <=> alpha-D-Glucose 6-phosphate. Reaction R13199 (pgi), as in step 2 of module M00001.
10. alpha-D-Glucose 6-phosphate <=> beta-D-Glucose 6-phosphate (R02739, EC 5.3.1.9). Catalysed by glucose-6-phosphate isomerase: pgi.

[Menaquinone biosynthesis, chorismate (+ polyprenyl-PP) => menaquinol (module M00116, partly present)]
1. Chorismate <=> Isochorismate (R01717, EC 5.4.4.2). Catalysed by isochorismate synthase: AXE80_03915.
2. Isochorismate <=> 2-Succinyl-5-enolpyruvyl-6-hydroxy-3-cyclohexene-1-carboxylate. Isochorismate + 2-Oxoglutarate <=> 2-Succinyl-5-enolpyruvyl-6-hydroxy-3-cyclohexene-1-carboxylate + CO2 (R08165, EC 2.2.1.9). Catalysed by 2-succinyl-5-enolpyruvyl-6-hydroxy-3-cyclohexene-1-carboxylate synthase: AXE80_09975.
3. 2-Succinyl-5-enolpyruvyl-6-hydroxy-3-cyclohexene-1-carboxylate <=> (1R,6R)-6-Hydroxy-2-succinylcyclohexa-2,4-diene-1-carboxylate. Reaction R08166. No gene is listed for this step.
4. (1R,6R)-6-Hydroxy-2-succinylcyclohexa-2,4-diene-1-carboxylate <=> 2-Succinylbenzoate. 2-Succinylbenzoate + H2O <=> (1R,6R)-6-Hydroxy-2-succinylcyclohexa-2,4-diene-1-carboxylate (R04031, EC 4.2.1.113). Catalysed by o-succinylbenzoate synthase: AXE80_10490.
5. 2-Succinylbenzoate <=> 2-Succinylbenzoyl-CoA. ATP + 2-Succinylbenzoate + CoA <=> AMP + Diphosphate + 2-Succinylbenzoyl-CoA (R04030, EC 6.2.1.26). Catalysed by o-succinylbenzoate---CoA ligase: AXE80_09760.
6. 2-Succinylbenzoyl-CoA <=> 1,4-Dihydroxy-2-naphthoyl-CoA. 2-Succinylbenzoyl-CoA <=> 1,4-Dihydroxy-2-naphthoyl-CoA + H2O (R07263, EC 4.1.3.36). Catalysed by naphthoate synthase: AXE80_01860.
7. 1,4-Dihydroxy-2-naphthoyl-CoA <=> 1,4-Dihydroxy-2-naphthoate. 1,4-Dihydroxy-2-naphthoyl-CoA + H2O <=> 1,4-Dihydroxy-2-naphthoate + CoA (R07262, EC 3.1.2.28). Catalysed by 1,4-dihydroxy-2-naphthoyl-CoA hydrolase: AXE80_03910.
8. 1,4-Dihydroxy-2-naphthoate + all-trans-Polyprenyl diphosphate <=> Demethylmenaquinol. all-trans-Polyprenyl diphosphate + 1,4-Dihydroxy-2-naphthoate <=> Demethylmenaquinol + Diphosphate + CO2 (R10757, EC 2.5.1.74). Catalysed by 1,4-dihydroxy-2-naphthoate polyprenyltransferase: AXE80_10505.
9. Demethylmenaquinol <=> Menaquinol. Demethylmenaquinol + S-Adenosyl-L-methionine <=> Menaquinol + S-Adenosyl-L-homocysteine (R09736, EC 2.1.1.163). Catalysed by demethylmenaquinone methyltransferase / 2-methoxy-6-polyprenyl-1,4-benzoquinol methylase: AXE80_00935.

[Methionine biosynthesis, aspartate => homoserine => methionine (module M00017, partly present)]
1. L-Aspartate <=> 4-Phospho-L-aspartate. Reaction R00480 (AXE80_08805, AXE80_01320, AXE80_04890), as in step 1 of module M00527.
2. 4-Phospho-L-aspartate <=> L-Aspartate 4-semialdehyde. Reaction R02291 (AXE80_13800), as in step 2 of module M00527.
3. L-Aspartate 4-semialdehyde <=> L-Homoserine. Reaction R01773 (AXE80_01320, AXE80_04890), as in step 3 of module M00018. Alternatively: Reaction R01775 (AXE80_01320, AXE80_04890), as in step 3 of module M00018.
4. L-Homoserine <=> O-Succinyl-L-homoserine. Succinyl-CoA + L-Homoserine <=> CoA + O-Succinyl-L-homoserine (R01777, EC 2.3.1.46). Catalysed by homoserine O-acetyltransferase/O-succinyltransferase: AXE80_01315.
5. O-Succinyl-L-homoserine <=> L-Cystathionine. Reaction R03260. No gene is listed for this step.
6. From the product of step 3: L-Homoserine <=> O-Phospho-L-homoserine. Reaction R01771 (AXE80_04895), as in step 4 of module M00018.
7. O-Phospho-L-homoserine <=> L-Cystathionine. Reaction R13363. No gene is listed for this step.
8. L-Cystathionine <=> L-Homocysteine. Reaction R01286. No gene is listed for this step.
9. L-Homocysteine <=> L-Methionine. 5-Methyltetrahydrofolate + L-Homocysteine <=> Tetrahydrofolate + L-Methionine (R00946, EC 2.1.1.13). Catalysed by 5-methyltetrahydrofolate--homocysteine methyltransferase: AXE80_08250, AXE80_08255. Alternatively: 5-Methyltetrahydropteroyltri-L-glutamate + L-Homocysteine <=> Tetrahydropteroyltri-L-glutamate + L-Methionine (R04405, EC 2.1.1.14). Catalysed by 5-methyltetrahydropteroyltriglutamate--homocysteine methyltransferase: AXE80_13695.

[Cobalamin biosynthesis, cobyrinate a,c-diamide => cobalamin (module M00122, partly present)]
1. Cob(II)yrinate a,c diamide <=> Adenosyl cobyrinate a,c diamide. 2 ATP + 2 Cob(II)yrinate a,c diamide + [Reduced NADPH---hemoprotein reductase] <=> 2 Triphosphate + 2 Adenosyl cobyrinate a,c diamide + [Oxidized NADPH---hemoprotein reductase] (R12184, EC 2.5.1.17). Catalysed by cob(I)alamin adenosyltransferase: AXE80_05385.
2. Adenosyl cobyrinate a,c diamide <=> Adenosyl cobyrinate hexaamide. Reaction R05225. No gene is listed for this step.
3. Adenosyl cobyrinate hexaamide <=> Adenosyl cobinamide. Reaction R07302. No gene is listed for this step.
4. Adenosyl cobinamide <=> Adenosyl cobinamide phosphate. Adenosyl cobinamide + ATP <=> Adenosyl cobinamide phosphate + ADP (R05221, EC 2.7.1.156). Catalysed by adenosylcobinamide kinase / adenosylcobinamide-phosphate guanylyltransferase: AXE80_10565. Alternatively: Adenosyl cobinamide + GTP <=> Adenosyl cobinamide phosphate + GDP (R06558, EC 2.7.1.156). Catalysed by adenosylcobinamide kinase / adenosylcobinamide-phosphate guanylyltransferase: AXE80_10565.
5. Adenosyl cobinamide phosphate <=> Adenosine-GDP-cobinamide. Adenosyl cobinamide phosphate + GTP <=> Adenosine-GDP-cobinamide + Diphosphate (R05222, EC 2.7.7.62). Catalysed by adenosylcobinamide kinase / adenosylcobinamide-phosphate guanylyltransferase: AXE80_10565.
6. New starting compound: Dimethylbenzimidazole <=> N1-(5-Phospho-alpha-D-ribosyl)-5,6-dimethylbenzimidazole. Nicotinate D-ribonucleotide + Dimethylbenzimidazole <=> Nicotinate + N1-(5-Phospho-alpha-D-ribosyl)-5,6-dimethylbenzimidazole + H+ (R04148, EC 2.4.2.21). Catalysed by nicotinate-nucleotide--dimethylbenzimidazole phosphoribosyltransferase: AXE80_10570.
7. N1-(5-Phospho-alpha-D-ribosyl)-5,6-dimethylbenzimidazole <=> alpha-Ribazole. N1-(5-Phospho-alpha-D-ribosyl)-5,6-dimethylbenzimidazole + H2O <=> alpha-Ribazole + Orthophosphate (R04594, EC 3.1.3.73). Catalysed by alpha-ribazole phosphatase: AXE80_10580.
8. Adenosine-GDP-cobinamide + alpha-Ribazole <=> Cobamide coenzyme. Cobamide coenzyme + GMP <=> Adenosine-GDP-cobinamide + alpha-Ribazole (R05223, EC 2.7.8.26). Catalysed by adenosylcobinamide-GDP ribazoletransferase: AXE80_10575.

[Siroheme biosynthesis, glutamyl-tRNA => siroheme (module M00846, partly present)]
1. L-Glutamyl-tRNA(Glu) <=> (S)-4-Amino-5-oxopentanoate. Reaction R04109 (AXE80_07895), as in step 2 of module M00121.
2. (S)-4-Amino-5-oxopentanoate <=> 5-Aminolevulinate. Reaction R02272 (AXE80_07875), as in step 3 of module M00121.
3. 5-Aminolevulinate <=> Porphobilinogen. Reaction R00036 (AXE80_07880), as in step 4 of module M00121.
4. Porphobilinogen <=> Hydroxymethylbilane. Reaction R00084 (AXE80_07890), as in step 5 of module M00121.
5. Hydroxymethylbilane <=> Uroporphyrinogen III. Reaction R03165 (AXE80_03115, AXE80_07885), as in step 6 of module M00121.
6. Uroporphyrinogen III <=> Precorrin 2. 2 S-Adenosyl-L-methionine + Uroporphyrinogen III <=> 2 S-Adenosyl-L-homocysteine + Precorrin 2 (R03194, EC 2.1.1.107). Catalysed by uroporphyrin-III C-methyltransferase: AXE80_01530.
7. Precorrin 2 <=> Sirohydrochlorin. Precorrin 2 + NAD+ <=> Sirohydrochlorin + NADH + H+ (R03947, EC 1.3.1.76). Catalysed by precorrin-2 dehydrogenase: AXE80_01535.
8. Sirohydrochlorin <=> Siroheme. Reaction R02864. No gene is listed for this step.

[Thiamine biosynthesis, prokaryotes, AIR (+ DXP/tyrosine) => TMP/TPP (module M00127, partly present)]
1. Sulfur-carrier protein <=> Adenylyl-[sulfur-carrier protein]. Reaction R07459. No gene is listed for this step.
2. Adenylyl-[sulfur-carrier protein] <=> Thiocarboxy-[sulfur-carrier protein]. Reaction R07461. No gene is listed for this step.
3. New starting compound: L-Tyrosine <=> Iminoglycine. L-Tyrosine + S-Adenosyl-L-methionine + Reduced acceptor <=> Iminoglycine + 4-Cresol + 5'-Deoxyadenosine + L-Methionine + Acceptor (R10246, EC 4.1.99.19). Catalysed by 2-iminoacetate synthase: thiH (AXE80_12305).
4. 1-Deoxy-D-xylulose 5-phosphate + Iminoglycine + Thiocarboxy-[sulfur-carrier protein] <=> 2-[(2R,5Z)-2-Carboxy-4-methylthiazol-5(2H)-ylidene]ethyl phosphate. 1-Deoxy-D-xylulose 5-phosphate + Iminoglycine + Thiocarboxy-[sulfur-carrier protein] <=> 2-[(2R,5Z)-2-Carboxy-4-methylthiazol-5(2H)-ylidene]ethyl phosphate + Sulfur-carrier protein + 2 H2O (R10247, EC 2.8.1.10). Catalysed by thiazole synthase: AXE80_12300.
5. 2-[(2R,5Z)-2-Carboxy-4-methylthiazol-5(2H)-ylidene]ethyl phosphate <=> 2-(2-Carboxy-4-methylthiazol-5-yl)ethyl phosphate. Reaction R09977. No gene is listed for this step.
6. New starting compound: Aminoimidazole ribotide <=> 4-Amino-2-methyl-5-(phosphooxymethyl)pyrimidine. Aminoimidazole ribotide + S-Adenosyl-L-methionine <=> 4-Amino-2-methyl-5-(phosphooxymethyl)pyrimidine + 5'-Deoxyadenosine + L-Methionine + Formate + CO (R03472, EC 4.1.99.17). Catalysed by phosphomethylpyrimidine synthase: AXE80_12265.
7. 4-Amino-2-methyl-5-(phosphooxymethyl)pyrimidine <=> 4-Amino-5-hydroxymethyl-2-methylpyrimidine diphosphate. ATP + 4-Amino-2-methyl-5-(phosphooxymethyl)pyrimidine <=> ADP + 4-Amino-5-hydroxymethyl-2-methylpyrimidine diphosphate (R04509, EC 2.7.4.7). Catalysed by hydroxymethylpyrimidine/phosphomethylpyrimidine kinase: AXE80_12280.
8. 4-Amino-5-hydroxymethyl-2-methylpyrimidine diphosphate + 2-(2-Carboxy-4-methylthiazol-5-yl)ethyl phosphate <=> Thiamin monophosphate. 4-Amino-5-hydroxymethyl-2-methylpyrimidine diphosphate + 2-(2-Carboxy-4-methylthiazol-5-yl)ethyl phosphate <=> Thiamin monophosphate + Diphosphate + CO2 (R10712, EC 2.5.1.3). Catalysed by thiamine-phosphate pyrophosphorylase: AXE80_12270, AXE80_12290.
9. Thiamin monophosphate <=> Thiamin diphosphate. ATP + Thiamin monophosphate <=> ADP + Thiamin diphosphate (R00617, EC 2.7.4.16). Catalysed by thiamine-monophosphate kinase: AXE80_13305.

[De novo pyrimidine biosynthesis, glutamine (+ PRPP) => UMP (module M00051, partly present)]
1. L-Glutamine <=> Carbamoyl phosphate. 2 ATP + L-Glutamine + HCO3- + H2O <=> 2 ADP + Orthophosphate + L-Glutamate + Carbamoyl phosphate (R00575, EC 6.3.5.5). Catalysed by carbamoyl-phosphate synthase large subunit: AXE80_02325; carbamoyl-phosphate synthase small subunit: AXE80_11365.
2. Carbamoyl phosphate <=> N-Carbamoyl-L-aspartate. Carbamoyl phosphate + L-Aspartate <=> Orthophosphate + N-Carbamoyl-L-aspartate (R01397, EC 2.1.3.2). Catalysed by aspartate carbamoyltransferase catalytic subunit: AXE80_02030.
3. N-Carbamoyl-L-aspartate <=> (S)-Dihydroorotate. (S)-Dihydroorotate + H2O <=> N-Carbamoyl-L-aspartate (R01993, EC 3.5.2.3). Catalysed by dihydroorotase: AXE80_03100, AXE80_03950.
4. (S)-Dihydroorotate <=> Orotate. (S)-Dihydroorotate + Quinone <=> Orotate + Hydroquinone (R01868, EC 1.3.5.2). Catalysed by dihydroorotate dehydrogenase: AXE80_02435.
5. Orotate + 5-Phospho-alpha-D-ribose 1-diphosphate <=> Orotidine 5'-phosphate. Orotidine 5'-phosphate + Diphosphate <=> Orotate + 5-Phospho-alpha-D-ribose 1-diphosphate (R01870, EC 2.4.2.10). Catalysed by orotate phosphoribosyltransferase: AXE80_02700.
6. Orotidine 5'-phosphate <=> UMP. Orotidine 5'-phosphate <=> UMP + CO2 (R00965, EC 4.1.1.23). Catalysed by orotidine-5'-phosphate decarboxylase: AXE80_01680.

[Pimeloyl-ACP biosynthesis, BioC-BioH pathway, malonyl-ACP => pimeloyl-ACP (module M00572, partly present)]
1. Malonyl-[acyl-carrier protein] <=> Malonyl-[acp] methyl ester. Reaction R09543. No gene is listed for this step.
2. Malonyl-[acp] methyl ester <=> 3-Ketoglutaryl-[acp] methyl ester. Malonyl-[acp] methyl ester + Malonyl-[acyl-carrier protein] <=> 3-Ketoglutaryl-[acp] methyl ester + CO2 + Acyl-carrier protein (R10115, EC 2.3.1.179). Catalysed by 3-oxoacyl-[acyl-carrier-protein] synthase II: AXE80_13170.
3. 3-Ketoglutaryl-[acp] methyl ester <=> 3-Hydroxyglutaryl-[acp] methyl ester. 3-Ketoglutaryl-[acp] methyl ester + NADPH + H+ <=> 3-Hydroxyglutaryl-[acp] methyl ester + NADP+ (R10116, EC 1.1.1.100). Catalysed by 3-oxoacyl-[acyl-carrier protein] reductase: AXE80_04390, AXE80_11215.
4. 3-Hydroxyglutaryl-[acp] methyl ester <=> Enoylglutaryl-[acp] methyl ester. Reaction R10117. No gene is listed for this step.
5. Enoylglutaryl-[acp] methyl ester <=> Glutaryl-[acp] methyl ester. Enoylglutaryl-[acp] methyl ester + NADPH + H+ <=> Glutaryl-[acp] methyl ester + NADP+ (R10118, EC 1.3.1.10). Catalysed by enoyl-[acyl-carrier protein] reductase I: AXE80_07485.
6. Glutaryl-[acp] methyl ester <=> 3-Ketopimeloyl-[acp] methyl ester. Glutaryl-[acp] methyl ester + Malonyl-[acyl-carrier protein] <=> 3-Ketopimeloyl-[acp] methyl ester + CO2 + Acyl-carrier protein (R10119, EC 2.3.1.179). Catalysed by 3-oxoacyl-[acyl-carrier-protein] synthase II: AXE80_13170.
7. 3-Ketopimeloyl-[acp] methyl ester <=> 3-Hydroxypimeloyl-[acp] methyl ester. 3-Ketopimeloyl-[acp] methyl ester + NADPH + H+ <=> 3-Hydroxypimeloyl-[acp] methyl ester + NADP+ (R10120, EC 1.1.1.100). Catalysed by 3-oxoacyl-[acyl-carrier protein] reductase: AXE80_04390, AXE80_11215.
8. 3-Hydroxypimeloyl-[acp] methyl ester <=> Enoylpimeloyl-[acp] methyl ester. Reaction R10121. No gene is listed for this step.
9. Enoylpimeloyl-[acp] methyl ester <=> Pimeloyl-[acyl-carrier protein] methyl ester. Enoylpimeloyl-[acp] methyl ester + NADPH + H+ <=> Pimeloyl-[acyl-carrier protein] methyl ester + NADP+ (R10122, EC 1.3.1.10). Catalysed by enoyl-[acyl-carrier protein] reductase I: AXE80_07485.
10. Pimeloyl-[acyl-carrier protein] methyl ester <=> Pimeloyl-[acyl-carrier protein]. Reaction R09725. No gene is listed for this step.

[Arginine biosynthesis, glutamate => acetylcitrulline => arginine (module M00845, partly present)]
1. L-Glutamate <=> N-Acetyl-L-glutamate. Reaction R00259. No gene is listed for this step.
2. N-Acetyl-L-glutamate <=> N-Acetyl-L-glutamate 5-phosphate. ATP + N-Acetyl-L-glutamate <=> ADP + N-Acetyl-L-glutamate 5-phosphate (R02649, EC 2.7.2.8). Catalysed by acetylglutamate kinase: AXE80_00505.
3. N-Acetyl-L-glutamate 5-phosphate <=> N-Acetyl-L-glutamate 5-semialdehyde. N-Acetyl-L-glutamate 5-semialdehyde + Orthophosphate + NADP+ <=> N-Acetyl-L-glutamate 5-phosphate + NADPH + H+ (R03443, EC 1.2.1.38). Catalysed by N-acetyl-gamma-glutamyl-phosphate reductase: AXE80_00475.
4. N-Acetyl-L-glutamate 5-semialdehyde <=> N-Acetylornithine. N-Acetylornithine + 2-Oxoglutarate <=> N-Acetyl-L-glutamate 5-semialdehyde + L-Glutamate (R02283, EC 2.6.1.11). Catalysed by acetylornithine/N-succinyldiaminopimelate aminotransferase: AXE80_00480, AXE80_02505.
5. N-Acetylornithine + Carbamoyl phosphate <=> N-Acetyl-L-citrulline. Reaction R07245. No gene is listed for this step.
6. N-Acetyl-L-citrulline <=> L-Citrulline. N-Acetyl-L-citrulline + H2O <=> Acetate + L-Citrulline (R09107, EC 3.5.1.16). Catalysed by acetylornithine deacetylase: AXE80_00510.
7. L-Citrulline + L-Aspartate <=> N-(L-Arginino)succinate. ATP + L-Citrulline + L-Aspartate <=> AMP + Diphosphate + N-(L-Arginino)succinate (R01954, EC 6.3.4.5). Catalysed by argininosuccinate synthase: AXE80_00470.
8. N-(L-Arginino)succinate <=> L-Arginine + Fumarate. N-(L-Arginino)succinate <=> Fumarate + L-Arginine (R01086, EC 4.3.2.1). Catalysed by argininosuccinate lyase: AXE80_00525.

[PreQ1 biosynthesis, GTP => 7-Aminomethyl-7-deazaguanine (module M00988, partly present)]
1. GTP <=> Formamidopyrimidine nucleoside triphosphate. Reaction R00428 (AXE80_03145), as in step 1 of module M00126.
2. Formamidopyrimidine nucleoside triphosphate <=> 2,5-Diaminopyrimidine nucleoside triphosphate. Reaction R05046 (AXE80_03145), as in step 2 of module M00126.
3. 2,5-Diaminopyrimidine nucleoside triphosphate <=> 2,5-Diamino-6-(5'-triphosphoryl-3',4'-trihydroxy-2'-oxopentyl)-amino-4-oxopyrimidine. Reaction R05048 (AXE80_03145), as in step 3 of module M00126.
